L-isoleucine biosynthesis III in Brevundimonas naejangsanensis
Subsystem of Brevundimonas-naejangsanensis (paromita98/RECONSTRUCTION-OF-GENOME-SCALE-METABOLIC-MODEL), a genome-scale metabolic model of Brevundimonas naejangsanensis. It holds 21 reactions and 5 genes.

- 2-Oxoglutarate + L-Leucine ⇌ L-Glutamate + 4MOP in the cytosol. L-Leucine:2-oxoglutarate aminotransferase (EC 2.6.1.42), encoded by NZ_CP032707_1_335719_334853.
- 2-Oxoglutarate + L-Valine ⇌ L-Glutamate + 3-Methyl-2-oxobutanoate in the cytosol. L-Valine:2-oxoglutarate aminotransferase (EC 2.6.1.42), encoded by NZ_CP032707_1_335719_334853.
- 2-Oxoglutarate + L-Isoleucine ⇌ L-Glutamate + 3MOP in the cytosol. L-Isoleucine:2-oxoglutarate aminotransferase (EC 2.6.1.42), encoded by NZ_CP032707_1_335719_334853.
- NADP + (2R)-2,3-dihydroxy-3-methylbutanoate ⇌ H+ + NADPH + (2S)-2-hydroxy-2-methyl-3-oxobutanoate in the cytosol. (R)-2,3-Dihydroxy-3-methylbutanoate:NADP+ oxidoreductase (isomerizing) (EC 1.1.1.86, 1.1.1.89), encoded by NZ_CP032707_1_1285603_1284620.
- TPP + (2S)-2-hydroxy-2-methyl-3-oxobutanoate ⇌ Pyruvate + 2-Hydroxyethyl-ThPP in the cytosol. (S)-2-Acetolactate pyruvate-lyase (carboxylating) (EC 2.2.1.6, 4.1.3.18), encoded by NZ_CP032707_1_1284539_1282872.
- H+ + 2 Pyruvate → CO2 + ALCTT in the cytosol. pyruvate:pyruvate acetaldehydetransferase (decarboxylating) (EC 2.2.1.6, 4.1.3.18), encoded by NZ_CP032707_1_1284539_1282872.
- ALCTT + TPP ⇌ Pyruvate + 2-Hydroxyethyl-ThPP in the cytosol. 2-Acetolactate pyruvate-lyase (carboxylating) (EC 2.2.1.6, 4.1.3.18), encoded by NZ_CP032707_1_1284539_1282872.
- H+ + Pyruvate + TPP → CO2 + 2-Hydroxyethyl-ThPP in the cytosol. pyruvate:thiamin diphosphate acetaldehydetransferase (decarboxylating) (EC 2.2.1.6, 4.1.3.18), encoded by NZ_CP032707_1_1284539_1282872 and NZ_CP032707_1_1406975_1405965.
- 2-Hydroxyethyl-ThPP + 2-Oxobutyrate ⇌ TPP + 2-Aceto-2-hydroxybutanoate in the cytosol. (S)-2-Aceto-2-hydroxybutanoate pyruvate-lyase (carboxylating) (EC 2.2.1.6, 4.1.3.18), encoded by NZ_CP032707_1_1284539_1282872.
- 2-Aceto-2-hydroxybutanoate ⇌ (R)-3-Hydroxy-3-methyl-2-oxopentanoate in the cytosol. (S)-2-Aceto-2-hydroxybutanoate:NADP+ oxidoreductase (isomerizing) (EC 1.1.1.86, 1.1.1.89), encoded by NZ_CP032707_1_1285603_1284620.
- NADP + 2,3-Dihydroxy-3-methylvalerate ⇌ H+ + NADPH + (R)-3-Hydroxy-3-methyl-2-oxopentanoate in the cytosol. (R)-2,3-Dihydroxy-3-methylpentanoate:NADP+ oxidoreductase (isomerizing) (EC 1.1.1.86, 1.1.1.89), encoded by NZ_CP032707_1_1285603_1284620.
- H+ + NADPH + 2-Aceto-2-hydroxybutanoate ⇌ NADP + 2,3-Dihydroxy-3-methylvalerate in the cytosol. ketol-acid reductoisomerase (2-Acetolactate) (EC 1.1.1.86, 1.1.1.89), encoded by NZ_CP032707_1_1285603_1284620.
- 2,3-Dihydroxy-3-methylvalerate → H2O + 3MOP in the cytosol. (R)-2,3-Dihydroxy-3-methylpentanoate hydro-lyase (EC 4.2.1.9), encoded by NZ_CP032707_1_1287361_1285694.
- 2,3-Dihydroxy-3-methylvalerate → H2O + (R)-2-Oxo-3-methylpentanoate in the cytosol. dihydroxy-acid dehydratase (2,3-dihydroxy-3-methylpentanoate) (EC 4.2.1.9), encoded by NZ_CP032707_1_1287361_1285694.
- H+ + Pyruvate + 2-Oxobutyrate → CO2 + 2-Aceto-2-hydroxybutanoate in the cytosol. pyruvate:2-oxobutanoate acetaldehydetransferase (decarboxylating) (EC 2.2.1.6, 4.1.3.18), encoded by NZ_CP032707_1_1284539_1282872.
- H+ + 2 Pyruvate → CO2 + (2S)-2-hydroxy-2-methyl-3-oxobutanoate in the cytosol. pyruvate:pyruvate acetaldehydetransferase (decarboxylating) (EC 2.2.1.6, 4.1.3.18), encoded by NZ_CP032707_1_1284539_1282872.
- (2S)-2-hydroxy-2-methyl-3-oxobutanoate ⇌ 2-Oxo-3-hydroxyisovalerate in the cytosol. (S)-2-Acetolactate methylmutase (EC 1.1.1.86, 1.1.1.89), encoded by NZ_CP032707_1_1285603_1284620.
- NADP + 2,3-Dihydroxy-isovalerate ⇌ H+ + NADPH + 2-Oxo-3-hydroxyisovalerate in the cytosol. (R)-2,3-Dihydroxy-3-methylbutanoate:NADP+ oxidoreductase (isomerizing) (EC 1.1.1.86, 1.1.1.89), encoded by NZ_CP032707_1_1285603_1284620.
- H+ + ALCTT + NADPH → NADP + 2,3-Dihydroxy-isovalerate in the cytosol. 2,3-Dihydroxy-3-methylbutanoate:NADP+ oxidoreductase (isomerizing) (EC 1.1.1.86, 1.1.1.89), encoded by NZ_CP032707_1_1285603_1284620.
- 2,3-Dihydroxy-isovalerate → H2O + 3-Methyl-2-oxobutanoate in the cytosol. 2,3-Dihydroxy-3-methylbutanoate hydro-lyase (EC 4.2.1.9), encoded by NZ_CP032707_1_1287361_1285694.
- (2R)-2,3-dihydroxy-3-methylbutanoate → H2O + 3-Methyl-2-oxobutanoate in the cytosol. (R)-2,3-Dihydroxy-3-methylbutanoate hydro-lyase (EC 4.2.1.9), encoded by NZ_CP032707_1_1287361_1285694.